Path2Models BMID000000140838: Fructose and mannose metabolism
Organism: Coprothermobacter proteolyticus (strain ATCC 35245 / DSM 5265 / BT)
15 reactions and 24 genes.
The model assigns no subsystems; reactions are grouped by the KEGG pathway of their KEGG reaction, so a group may be only a fragment of its pathway. Arrows are two-way because the pipeline did not curate directions.

- D-fructofuranose 1,6-bisphosphate(4-) <-> D-glyceraldehyde 3-phosphate + glycerone phosphate in the intracellular. D-fructose-1,6-bisphosphate D-glyceraldehyde-3-phosphate-lyase (glycerone-phosphate-forming) (EC 4.1.2.13), encoded by COPRO5265_0247 or MetaCyc_GH7M_244_MONOMER.
- glycerone phosphate <-> D-glyceraldehyde 3-phosphate in the intracellular. D-glyceraldehyde-3-phosphate aldose-ketose-isomerase (EC 5.3.1.1), encoded by COPRO5265_0730 or MetaCyc_GH7M_723_MONOMER.
- D-glyceraldehyde + glycerone phosphate <-> D-fructofuranose 1-phosphate(2-) in the intracellular. D-Fructose 1-phosphate D-glyceraldehyde-3-phosphate-lyase (EC 4.1.2.13), encoded by COPRO5265_0247 or MetaCyc_GH7M_244_MONOMER.
- 2 H(+) + Protein histidine + D-fructofuranose 1-phosphate(2-) <-> beta-D-fructofuranose + Protein N(pi)-phospho-L-histidine in the intracellular. Protein-N(pai)-phosphohistidine:sugar N(pai)-phosphotransferase (EC 2.7.1.69), encoded by COPRO5265_0217 or COPRO5265_0218.
- 2 H(+) + D-mannopyranose 6-phosphate(2-) + Protein histidine <-> D-mannopyranose + Protein N(pi)-phospho-L-histidine in the intracellular. Protein-N(pai)-phosphohistidine:sugar N(pai)-phosphotransferase (EC 2.7.1.69), encoded by COPRO5265_1190 or COPRO5265_1191 or COPRO5265_1192 or COPRO5265_1498 or COPRO5265_1499.
- H(+) + D-mannopyranose 6-phosphate(2-) + ADP <-> D-mannopyranose + ATP in the intracellular. ATP:D-mannose 6-phosphotransferase (EC 2.7.1.1, 2.7.1.7), encoded by COPRO5265_1190 or COPRO5265_1191 or COPRO5265_1192 or COPRO5265_1498 or COPRO5265_1499.
- H(+) + ADP + D-fructofuranose 1-phosphate(2-) <-> beta-D-fructofuranose + ATP in the intracellular. ATP:D-fructose 1-phosphotransferase (EC 2.7.1.3), encoded by COPRO5265_0217 or COPRO5265_0218.
- H(+) + D-fructofuranose 1,6-bisphosphate(4-) + ADP <-> ATP + D-fructofuranose 1-phosphate(2-) in the intracellular. ATP:D-fructose-1-phosphate 6-phosphotransferase (EC 2.7.1.56), encoded by COPRO5265_0216 or MetaCyc_GH7M_1207_MONOMER or MetaCyc_GH7M_214_MONOMER.
- H(+) + D-fructofuranose 1,6-bisphosphate(4-) + ADP <-> ATP + beta-D-fructofuranose 6-phosphate(2-) in the intracellular. ATP:D-fructose-6-phosphate 1-phosphotransferase (EC 2.7.1.11), encoded by COPRO5265_0668 or COPRO5265_0860 or COPRO5265_0862 or MetaCyc_GH7M_661_MONOMER or MetaCyc_GH7M_853_MONOMER or MetaCyc_GH7M_854_MONOMER.
- beta-D-fructofuranose 6-phosphate(2-) <-> D-mannopyranose 6-phosphate(2-) in the intracellular. D-mannose-6-phosphate aldose-ketose-isomerase (EC 5.3.1.8), encoded by COPRO5265_1302.
- alpha-D-mannose 1-phosphate(2-) <-> D-mannopyranose 6-phosphate(2-) in the intracellular. D-mannose 6-phosphate 1,6-phosphomutase (EC 5.4.2.8), encoded by COPRO5265_0166.
- H2O + D-fructofuranose 1,6-bisphosphate(4-) <-> beta-D-fructofuranose 6-phosphate(2-) + phosphate in the intracellular. D-Fructose-1,6-bisphosphate 1-phosphohydrolase (EC 3.1.3.11), encoded by COPRO5265_0668 or COPRO5265_0860 or COPRO5265_0862 or MetaCyc_GH7M_230_MONOMER.
- H(+) + D-fructofuranose 1,6-bisphosphate(4-) + phosphate <-> diphosphate(3-) + beta-D-fructofuranose 6-phosphate(2-) in the intracellular. diphosphate:D-fructose-6-phosphate 1-phosphotransferase (EC 2.7.1.90), encoded by COPRO5265_0668 or COPRO5265_0860 or COPRO5265_0862.
- H(+) + NADPH + L-sorbose 1-phosphate <-> D-glucitol 6-phosphate + NADP(+) in the intracellular. R03234 (EC 1.1.1.-), encoded by COPRO5265_1098.
- L-rhamnofuranose <-> L-rhamnopyranose in the intracellular. R02438, no gene assigned.